One subsystem of BiGGr 562_13754, a genome-scale metabolic model of Escherichia coli (genome 562.13754): 268 reactions and 9 genes (part 2 of 2).
The model file names no subsystems; reactions are grouped by the subsystem or pathway that their identifiers have in BiGG, VMH, KEGG or MetaCyc, so a group may be only a fragment of its pathway.

- N-acetyl-D-glucosamine [extracellular space] ⇌ N-acetyl-D-glucosamine [periplasm]. N-Acetyl-D-glucosamine transport via diffusion (extracellular to periplasm), encoded by FLPILCDE_00617 or FLPILCDE_01337 or FLPILCDE_01801 or FLPILCDE_02637.
- L-methionine [extracellular space] ⇌ L-methionine [periplasm]. L-methionine transport via diffusion (extracellular to periplasm), encoded by FLPILCDE_00617 or FLPILCDE_01337 or FLPILCDE_01801 or FLPILCDE_02637.
- D-mannitol [extracellular space] ⇌ D-mannitol [periplasm]. mannitol transport via diffusion (extracellular to periplasm), encoded by FLPILCDE_01801 or FLPILCDE_02637 or FLPILCDE_00617 or FLPILCDE_01337.
- D-glucopyranose 6-phosphate(2-) [extracellular space] ⇌ D-glucopyranose 6-phosphate(2-) [periplasm]. glucose 6-phosphate transport via diffusion (extracellular to periplasm), encoded by FLPILCDE_00617 or FLPILCDE_01337 or FLPILCDE_01801 or FLPILCDE_02637.
- sodium(1+) [extracellular space] ⇌ sodium(1+) [periplasm]. sodium transport via diffusion (extracellular to periplasm), encoded by FLPILCDE_00617 or FLPILCDE_01337 or FLPILCDE_01801 or FLPILCDE_02637.
- molybdate [extracellular space] ⇌ molybdate [periplasm]. molybdate transport via diffusion (extracellular to periplasm), encoded by FLPILCDE_00617 or FLPILCDE_01337 or FLPILCDE_01801 or FLPILCDE_02637.
- nickel(2+) [extracellular space] ⇌ nickel(2+) [periplasm]. nickel transport via diffusion (extracellular to periplasm), encoded by FLPILCDE_00617 or FLPILCDE_01337 or FLPILCDE_01801 or FLPILCDE_02637.
- nicotinate [extracellular space] ⇌ nicotinate [periplasm]. Nicotinic acid transport via diffusion (extracellular to periplasm), encoded by FLPILCDE_00617 or FLPILCDE_01337 or FLPILCDE_01801 or FLPILCDE_02637.
- ammonium [extracellular space] ⇌ ammonium [periplasm]. ammonia transport via diffusion (extracellular to periplasm), encoded by FLPILCDE_01801 or FLPILCDE_02637 or FLPILCDE_00617 or FLPILCDE_01337.
- hydrogen peroxide [extracellular space] ⇌ hydrogen peroxide [periplasm]. hydrogen peroxide transport via diffusion (external), encoded by FLPILCDE_00617 or FLPILCDE_01337 or FLPILCDE_01801 or FLPILCDE_02637.
- adenine [extracellular space] ⇌ adenine [periplasm]. adenine transport via diffusion (extracellular to periplasm), encoded by FLPILCDE_00617 or FLPILCDE_01337 or FLPILCDE_01801 or FLPILCDE_02637.
- arsenite(3-) [extracellular space] ⇌ arsenite(3-) [periplasm]. arsenite transport via diffusion (extracellular to periplasm), encoded by FLPILCDE_00617 or FLPILCDE_01337 or FLPILCDE_01801 or FLPILCDE_02637.
- agmatinium(2+) [extracellular space] ⇌ agmatinium(2+) [periplasm]. agmatine transport via diffusion (extracellular to periplasm), encoded by FLPILCDE_00617 or FLPILCDE_01337 or FLPILCDE_01801 or FLPILCDE_02637.
- L-alanine [extracellular space] ⇌ L-alanine [periplasm]. L-alanine transport via diffusion (extracellular to periplasm), encoded by FLPILCDE_00617 or FLPILCDE_01801 or FLPILCDE_02637 or FLPILCDE_01337.
- beta-alanine [extracellular space] ⇌ beta-alanine [periplasm]. beta-alanine transport via diffusion (extracellular to periplasm), encoded by FLPILCDE_00617 or FLPILCDE_01337 or FLPILCDE_01801 or FLPILCDE_02637.
- D-alanine [extracellular space] ⇌ D-alanine [periplasm]. D-Alanine transport via diffusion (extracellular to periplasm), encoded by FLPILCDE_00617 or FLPILCDE_01337 or FLPILCDE_01801 or FLPILCDE_02637.
- 2-(alpha-D-mannosyl)-D-glycerate [extracellular space] ⇌ 2-(alpha-D-mannosyl)-D-glycerate [periplasm]. 2-O-alpha-mannosyl-D-glycerate transport via diffusion (extracellular to periplasm), encoded by FLPILCDE_00617 or FLPILCDE_01337 or FLPILCDE_01801 or FLPILCDE_02637.
- adenosine 5'-monophosphate(2-) [extracellular space] ⇌ adenosine 5'-monophosphate(2-) [periplasm]. AMP transport via diffusion (extracellular to periplasm), encoded by FLPILCDE_02637 or FLPILCDE_00617 or FLPILCDE_01337 or FLPILCDE_01801.
- D-fructofuranuronate [extracellular space] ⇌ D-fructofuranuronate [periplasm]. D-fructuronate transport via diffusion (extracellular), encoded by FLPILCDE_00617 or FLPILCDE_01337 or FLPILCDE_01801 or FLPILCDE_02637.
- aldehydo-L-arabinose [extracellular space] ⇌ aldehydo-L-arabinose [periplasm]. L-arabinose transport via diffusion (extracellular to periplasm), encoded by FLPILCDE_00617 or FLPILCDE_01337 or FLPILCDE_01801 or FLPILCDE_02637.
- L-argininium(1+) [extracellular space] ⇌ L-argininium(1+) [periplasm]. L-arginine transport via diffusion (extracellular to periplasm), encoded by FLPILCDE_00617 or FLPILCDE_01337 or FLPILCDE_01801 or FLPILCDE_02637.
- L-ascorbic acid [extracellular space] ⇌ L-ascorbic acid [periplasm]. L-ascorbate transport via diffusion (extracellular to periplasm), encoded by FLPILCDE_00617 or FLPILCDE_01337 or FLPILCDE_01801 or FLPILCDE_02637.
- D-glycerate [extracellular space] ⇌ D-glycerate [periplasm]. D-glycerate transport via diffusion (extracellular to periplasm), encoded by FLPILCDE_00617 or FLPILCDE_01337 or FLPILCDE_01801 or FLPILCDE_02637.
- butyrate [extracellular space] ⇌ butyrate [periplasm]. Butyrate transport via diffusion (extracellular to periplasm), encoded by FLPILCDE_00617 or FLPILCDE_01337 or FLPILCDE_01801 or FLPILCDE_02637.
- choline [extracellular space] ⇌ choline [periplasm]. choline transport via diffusion (extracellular to periplasm), encoded by FLPILCDE_00617 or FLPILCDE_01337 or FLPILCDE_01801 or FLPILCDE_02637.
- S-methyl-L-methionine [extracellular space] ⇌ S-methyl-L-methionine [periplasm]. S-methyl-L-methionine transport via diffusion (extracellular to periplasm), encoded by FLPILCDE_00617 or FLPILCDE_01337 or FLPILCDE_01801 or FLPILCDE_02637.
- iron(3+) [extracellular space] ⇌ iron(3+) [periplasm]. iron (III) transport via diffusion (extracellular to periplasm), encoded by FLPILCDE_00617 or FLPILCDE_01337 or FLPILCDE_01801 or FLPILCDE_02637.
- magnesium(2+) [extracellular space] ⇌ magnesium(2+) [periplasm]. magnesium (Mg+2) transport via diffusion (extracellular to periplasm), encoded by FLPILCDE_00617 or FLPILCDE_01337 or FLPILCDE_01801 or FLPILCDE_02637.
- zinc(2+) [extracellular space] ⇌ zinc(2+) [periplasm]. zinc (Zn+2) transport via diffusion (extracellular to periplasm), encoded by FLPILCDE_00617 or FLPILCDE_01337 or FLPILCDE_01801 or FLPILCDE_02637.
- cadmium(2+) [extracellular space] ⇌ cadmium(2+) [periplasm]. cadmium (Cd+2) transport via diffusion (extracellular to periplasm), encoded by FLPILCDE_00617 or FLPILCDE_01337 or FLPILCDE_01801 or FLPILCDE_02637.
- CO2 [extracellular space] ⇌ CO2 [periplasm]. CO2 transport via diffusion (extracellular to periplasm), encoded by FLPILCDE_00617 or FLPILCDE_01337 or FLPILCDE_01801 or FLPILCDE_02637.
- (R)-carnitine [extracellular space] ⇌ (R)-carnitine [periplasm]. L-carnitine transport via diffusion (extracellular to periplasm), encoded by FLPILCDE_00617 or FLPILCDE_01337 or FLPILCDE_01801 or FLPILCDE_02637.
- cobalt(2+) [extracellular space] ⇌ cobalt(2+) [periplasm]. cobalt (Co+2) transport via diffusion (extracellular to periplasm), encoded by FLPILCDE_00617 or FLPILCDE_01337 or FLPILCDE_01801 or FLPILCDE_02637.
- 2'-deoxyinosine [extracellular space] ⇌ 2'-deoxyinosine [periplasm]. deoxyinosine transport via diffusion (extracellular to periplasm), encoded by FLPILCDE_00617 or FLPILCDE_01337 or FLPILCDE_01801 or FLPILCDE_02637.
- 2'-deoxyinosine 5'-phosphate(2-) [extracellular space] ⇌ 2'-deoxyinosine 5'-phosphate(2-) [periplasm]. dIMP transport via diffusion (extracellular to periplasm), encoded by FLPILCDE_00617 or FLPILCDE_01337 or FLPILCDE_01801 or FLPILCDE_02637.
- dimethyl sulfide [extracellular space] ⇌ dimethyl sulfide [periplasm]. Dimethyl sulfide transport via diffusion (extracellular to periplasm), encoded by FLPILCDE_00617 or FLPILCDE_01337 or FLPILCDE_01801 or FLPILCDE_02637.
- cytosine [extracellular space] ⇌ cytosine [periplasm]. cytosine transport via diffusion (extracellular to periplasm), encoded by FLPILCDE_00617 or FLPILCDE_01337 or FLPILCDE_01801 or FLPILCDE_02637.
- cyanate [extracellular space] ⇌ cyanate [periplasm]. Cyanate transport via diffusion (extracellular to periplasm), encoded by FLPILCDE_02637 or FLPILCDE_00617 or FLPILCDE_01337 or FLPILCDE_01801.
- mercury(2+) [extracellular space] ⇌ mercury(2+) [periplasm]. mercury (Hg+2) transport via diffusion (extracellular to periplasm), encoded by FLPILCDE_00617 or FLPILCDE_01337 or FLPILCDE_01801 or FLPILCDE_02637.
- xanthosine [extracellular space] ⇌ xanthosine [periplasm]. xanthosine transport via diffusion (extracellular to periplasm), encoded by FLPILCDE_00617 or FLPILCDE_01337 or FLPILCDE_01801 or FLPILCDE_02637.
- L-cysteine zwitterion [extracellular space] ⇌ L-cysteine zwitterion [periplasm]. L-cysteine transport via diffusion (extracellular to periplasm), encoded by FLPILCDE_00617 or FLPILCDE_01337 or FLPILCDE_01801 or FLPILCDE_02637.
- cytidine [extracellular space] ⇌ cytidine [periplasm]. cytidine transport via diffusion (extracellular to periplasm), encoded by FLPILCDE_00617 or FLPILCDE_01337 or FLPILCDE_01801 or FLPILCDE_02637.
- dihydroxyacetone [extracellular space] ⇌ dihydroxyacetone [periplasm]. Dihydroxyacetone transport via diffusion (extracellular to periplasm), encoded by FLPILCDE_00617 or FLPILCDE_01337 or FLPILCDE_01801 or FLPILCDE_02637.
- ethanol [extracellular space] ⇌ ethanol [periplasm]. ethanol transport via diffusion (extracellular to periplasm), encoded by FLPILCDE_00617 or FLPILCDE_01337 or FLPILCDE_01801 or FLPILCDE_02637.
- decanoate [extracellular space] ⇌ decanoate [periplasm]. Decanoate transport via diffusion (extracellular to periplasm), encoded by FLPILCDE_00617 or FLPILCDE_01337 or FLPILCDE_01801 or FLPILCDE_02637.
- acetoacetate [extracellular space] ⇌ acetoacetate [periplasm]. acetoacetate transport via diffusion (extracellular to periplasm), encoded by FLPILCDE_00617 or FLPILCDE_01337 or FLPILCDE_01801 or FLPILCDE_02637.
- 2'-deoxyguanosine [extracellular space] ⇌ 2'-deoxyguanosine [periplasm]. deoxyguanosine transport via diffusion (extracellular to periplasm), encoded by FLPILCDE_00617 or FLPILCDE_01337 or FLPILCDE_01801 or FLPILCDE_02637.
- hydrogen sulfide [extracellular space] ⇌ hydrogen sulfide [periplasm]. h2s transport via diffusion (extracellular to periplasm), encoded by FLPILCDE_01801 or FLPILCDE_02637 or FLPILCDE_00617 or FLPILCDE_01337.
- tyraminium [extracellular space] ⇌ tyraminium [periplasm]. tyramine transport via diffusion (extracellular to periplasm), encoded by FLPILCDE_00617 or FLPILCDE_01337 or FLPILCDE_01801 or FLPILCDE_02637.
- cytidine 5'-monophosphate(2-) [extracellular space] ⇌ cytidine 5'-monophosphate(2-) [periplasm]. CMP transport via diffusion (extracellular to periplasm), encoded by FLPILCDE_00617 or FLPILCDE_01337 or FLPILCDE_01801 or FLPILCDE_02637.
- dUMP(2-) [extracellular space] ⇌ dUMP(2-) [periplasm]. dUMP transport via diffusion (extracellular to periplasm), encoded by FLPILCDE_00617 or FLPILCDE_01337 or FLPILCDE_01801 or FLPILCDE_02637.
- 5'-xanthylate(2-) [extracellular space] ⇌ 5'-xanthylate(2-) [periplasm]. XMP transport via diffusion (extracellular to periplasm), encoded by FLPILCDE_00617 or FLPILCDE_01337 or FLPILCDE_01801 or FLPILCDE_02637.
- formaldehyde [extracellular space] ⇌ formaldehyde [periplasm]. formaldehyde transport via diffusion (extracellular to periplasm), encoded by FLPILCDE_00617 or FLPILCDE_01337 or FLPILCDE_01801 or FLPILCDE_02637.
- copper(2+) [extracellular space] ⇌ copper(2+) [periplasm]. copper (Cu+2) transport via diffusion (extracellular to periplasm), encoded by FLPILCDE_01801 or FLPILCDE_02637 or FLPILCDE_00617 or FLPILCDE_01337.
- chloride [extracellular space] ⇌ chloride [periplasm]. chloride (Cl-1) transport via diffusion (extracellular to periplasm), encoded by FLPILCDE_00617 or FLPILCDE_01337 or FLPILCDE_01801 or FLPILCDE_02637.
- D-cysteine zwitterion [extracellular space] ⇌ D-cysteine zwitterion [periplasm]. D-cysteine transport via diffusion (extracellular to periplasm), encoded by FLPILCDE_00617 or FLPILCDE_01337 or FLPILCDE_01801 or FLPILCDE_02637.
- guanosine 5'-monophosphate(2-) [extracellular space] ⇌ guanosine 5'-monophosphate(2-) [periplasm]. GMP transport via diffusion (extracellular to periplasm), encoded by FLPILCDE_02637 or FLPILCDE_00617 or FLPILCDE_01337 or FLPILCDE_01801.
- IMP(2-) [extracellular space] ⇌ IMP(2-) [periplasm]. IMP transport via diffusion (extracellular to periplasm), encoded by FLPILCDE_00617 or FLPILCDE_01337 or FLPILCDE_01801 or FLPILCDE_02637.
- 1-(sn-glycero-3-O-phosphonato)-1D-myo-inositol [extracellular space] ⇌ 1-(sn-glycero-3-O-phosphonato)-1D-myo-inositol [periplasm]. glycero-3-phospho-1-inositol transport via diffusion (extracellular to periplasm), encoded by FLPILCDE_00617 or FLPILCDE_01337 or FLPILCDE_01801 or FLPILCDE_02637.
- sn-glycero-3-phosphoglycerol(1-) [extracellular space] ⇌ sn-glycero-3-phosphoglycerol(1-) [periplasm]. glycerophoglycerol transport via diffusion (extracellular to periplasm), encoded by FLPILCDE_00617 or FLPILCDE_01337 or FLPILCDE_01801 or FLPILCDE_02637.
- glycerophosphatidylethanolamine [extracellular space] ⇌ glycerophosphatidylethanolamine [periplasm]. glycero-3-phosphoethanolamine transport via diffusion (extracellular to periplasm), encoded by FLPILCDE_01337 or FLPILCDE_01801 or FLPILCDE_02637 or FLPILCDE_00617.
- choline alfoscerate [extracellular space] ⇌ choline alfoscerate [periplasm]. glycero-3-phosphocholine transport via diffusion (extracellular to periplasm), encoded by FLPILCDE_00617 or FLPILCDE_01337 or FLPILCDE_01801 or FLPILCDE_02637.
- uridine 5'-monophosphate(2-) [extracellular space] ⇌ uridine 5'-monophosphate(2-) [periplasm]. UMP transport via diffusion (extracellular to periplasm), encoded by FLPILCDE_01337 or FLPILCDE_01801 or FLPILCDE_02637 or FLPILCDE_00617.
- D-glucopyranose 1-phosphate(2-) [extracellular space] ⇌ D-glucopyranose 1-phosphate(2-) [periplasm]. D-glucose 1-phosphate transport via diffusion, encoded by FLPILCDE_00617 or FLPILCDE_01337 or FLPILCDE_01801 or FLPILCDE_02637.
- shikimate [extracellular space] ⇌ shikimate [periplasm]. shikimate transport via diffusion (extracellular to periplasm), encoded by FLPILCDE_00617 or FLPILCDE_01337 or FLPILCDE_01801 or FLPILCDE_02637.
- manganese(2+) [extracellular space] ⇌ manganese(2+) [periplasm]. Manganese (Mn+2) transport via diffusion (extracellular to periplasm), encoded by FLPILCDE_00617 or FLPILCDE_01337 or FLPILCDE_01801 or FLPILCDE_02637.
- alpha-D-galactose 1-phosphate(2-) [extracellular space] ⇌ alpha-D-galactose 1-phosphate(2-) [periplasm]. D-galactose 1-phosphate transport via diffusion (extracellular to periplasm), encoded by FLPILCDE_00617 or FLPILCDE_01337 or FLPILCDE_01801 or FLPILCDE_02637.
- superoxide [extracellular space] ⇌ superoxide [periplasm]. superoxide anion transport via diffusion (extracellular to periplasm), encoded by FLPILCDE_01801 or FLPILCDE_02637 or FLPILCDE_00617 or FLPILCDE_01337.
- L-homoserine [extracellular space] ⇌ L-homoserine [periplasm]. L-homoserine transport via diffusion (extracellular to periplasm), encoded by FLPILCDE_00617 or FLPILCDE_01337 or FLPILCDE_01801 or FLPILCDE_02637.
- sulfur dioxide [extracellular space] ⇌ sulfur dioxide [periplasm]. SO2 transport via diffusion (extracellular to periplasm), encoded by FLPILCDE_00617 or FLPILCDE_01337 or FLPILCDE_01801 or FLPILCDE_02637.
- 2'-deoxyadenosine 5'-monophosphate(2-) [extracellular space] ⇌ 2'-deoxyadenosine 5'-monophosphate(2-) [periplasm]. dAMP transport via diffusion (extracellular to periplasm), encoded by FLPILCDE_00617 or FLPILCDE_01337 or FLPILCDE_01801 or FLPILCDE_02637.
- 2'-deoxycytosine 5'-monophosphate(2-) [extracellular space] ⇌ 2'-deoxycytosine 5'-monophosphate(2-) [periplasm]. dCMP transport via diffusion (extracellular to periplasm), encoded by FLPILCDE_00617 or FLPILCDE_01337 or FLPILCDE_01801 or FLPILCDE_02637.
- 2'-deoxyguanosine 5'-monophosphate(2-) [extracellular space] ⇌ 2'-deoxyguanosine 5'-monophosphate(2-) [periplasm]. dGMP transport via diffusion (extracellular to periplasm), encoded by FLPILCDE_00617 or FLPILCDE_01337 or FLPILCDE_01801 or FLPILCDE_02637.
- dTMP(2-) [extracellular space] ⇌ dTMP(2-) [periplasm]. dTMP transport via diffusion (extracellular to periplasm), encoded by FLPILCDE_00617 or FLPILCDE_01337 or FLPILCDE_01801 or FLPILCDE_02637.
- O-acetyl-L-serine [extracellular space] ⇌ O-acetyl-L-serine [periplasm]. O-Acetyl-L-serine transport via diffusion (extracellular to periplasm), encoded by FLPILCDE_01801 or FLPILCDE_02637 or FLPILCDE_00617 or FLPILCDE_01337.
- D-alanyl-D-alanine zwitterion [extracellular space] ⇌ D-alanyl-D-alanine zwitterion [periplasm]. D-alanyl-D-alanine (DalaDala) transport via diffusion (extracellular to periplasm), encoded by FLPILCDE_00617 or FLPILCDE_01337 or FLPILCDE_01801 or FLPILCDE_02637.
- (S)-malate(2-) [extracellular space] ⇌ (S)-malate(2-) [periplasm]. Malate transport via diffusion (extracellular to periplasm), encoded by FLPILCDE_00617 or FLPILCDE_01337 or FLPILCDE_01801 or FLPILCDE_02637.
- nitrate [extracellular space] ⇌ nitrate [periplasm]. nitrate transport via diffusion (extracellular to periplasm), encoded by FLPILCDE_01801 or FLPILCDE_00617 or FLPILCDE_01337 or FLPILCDE_02637.
- D-ribofuranose [extracellular space] ⇌ D-ribofuranose [periplasm]. ribose transport via diffusion (extracellular to periplasm), encoded by FLPILCDE_00617 or FLPILCDE_01337 or FLPILCDE_01801 or FLPILCDE_02637.
- thiamine(1+) [extracellular space] ⇌ thiamine(1+) [periplasm]. Thiamine transport via diffusion (extracellular to periplasm), encoded by FLPILCDE_00617 or FLPILCDE_01337 or FLPILCDE_01801 or FLPILCDE_02637.
- L-xylulose [extracellular space] ⇌ L-xylulose [periplasm]. L-xylulose transport via diffusion (extracellular to periplasm), encoded by FLPILCDE_00617 or FLPILCDE_01337 or FLPILCDE_01801 or FLPILCDE_02637.
- aldehydo-D-allose [extracellular space] ⇌ aldehydo-D-allose [periplasm]. Allose transport via diffusion (extracellular to periplasm), encoded by FLPILCDE_01337 or FLPILCDE_00617 or FLPILCDE_01801 or FLPILCDE_02637.
- 3,4-dihydroxyphenylacetaldehyde [extracellular space] ⇌ 3,4-dihydroxyphenylacetaldehyde [periplasm]. dihydroxyphenylacetaldehyde transport via diffusion (extracellular to periplasm), encoded by FLPILCDE_00617 or FLPILCDE_01337 or FLPILCDE_01801 or FLPILCDE_02637.
- L-proline [extracellular space] ⇌ L-proline [periplasm]. L-proline transport via diffusion (extracellular to periplasm), encoded by FLPILCDE_01801 or FLPILCDE_02637 or FLPILCDE_00617 or FLPILCDE_01337.
- guanosine [extracellular space] ⇌ guanosine [periplasm]. guanosine transport via diffusion (extracellular to periplasm), encoded by FLPILCDE_00617 or FLPILCDE_01337 or FLPILCDE_01801 or FLPILCDE_02637.
- D-glucitol [extracellular space] ⇌ D-glucitol [periplasm]. D-sorbitol transport via diffusion (extracellular to periplasm), encoded by FLPILCDE_00617 or FLPILCDE_01337 or FLPILCDE_01801 or FLPILCDE_02637.
- formate [extracellular space] ⇌ formate [periplasm]. formate transport via diffusion (extracellular to periplasm), encoded by FLPILCDE_00617 or FLPILCDE_01337 or FLPILCDE_01801 or FLPILCDE_02637.
- 2-oxoglutarate(2-) [extracellular space] ⇌ 2-oxoglutarate(2-) [periplasm]. alpha-ketoglutarate transport via diffusion (extracellular to periplasm), encoded by FLPILCDE_00617 or FLPILCDE_01337 or FLPILCDE_01801 or FLPILCDE_02637.
- 1-(5-hydroxy-2-oxo-2,3-dihydroimidazol-4-yl)urea [extracellular space] ⇌ 1-(5-hydroxy-2-oxo-2,3-dihydroimidazol-4-yl)urea [periplasm]. allantoin transport via diffusion (extracellular to periplasm), encoded by FLPILCDE_00617 or FLPILCDE_01337 or FLPILCDE_01801 or FLPILCDE_02637.
- L-asparagine [extracellular space] ⇌ L-asparagine [periplasm]. L-asparagine transport via diffusion (extracellular to periplasm), encoded by FLPILCDE_00617 or FLPILCDE_01337 or FLPILCDE_01801 or FLPILCDE_02637.
- propanal [extracellular space] ⇌ propanal [periplasm]. propanal transport via diffusion (extracellular to periplasm), encoded by FLPILCDE_00617 or FLPILCDE_01337 or FLPILCDE_01801 or FLPILCDE_02637.
- calcium(2+) [extracellular space] ⇌ calcium(2+) [periplasm]. calcium (Ca+2) transport via diffusion (extracellular to periplasm) (EC 3.6.3.8), encoded by FLPILCDE_00617 or FLPILCDE_01337 or FLPILCDE_01801 or FLPILCDE_02637.
- copper(1+) [extracellular space] ⇌ copper(1+) [periplasm]. copper (Cu+1) transport via diffusion (extracellular to periplasm), encoded by FLPILCDE_00617 or FLPILCDE_01337 or FLPILCDE_01801 or FLPILCDE_02637.
- (R)-propane-1,2-diol [extracellular space] ⇌ (R)-propane-1,2-diol [periplasm]. (R)-Propane-1,2-diol transport via diffusion (extracellular to periplasm), encoded by FLPILCDE_00617 or FLPILCDE_01337 or FLPILCDE_01801 or FLPILCDE_02637.
- L-prolinylglycine zwitterion [extracellular space] ⇌ L-prolinylglycine zwitterion [periplasm]. L-Prolinylglycine transport via diffusion (extracellular to periplasm), encoded by FLPILCDE_00617 or FLPILCDE_01337 or FLPILCDE_01801 or FLPILCDE_02637.
- beta-D-fructofuranose 6-phosphate(2-) [extracellular space] ⇌ beta-D-fructofuranose 6-phosphate(2-) [periplasm]. fructose 6-phosphate transport via diffusion (extracellular to periplasm), encoded by FLPILCDE_00617 or FLPILCDE_01337 or FLPILCDE_01801 or FLPILCDE_02637.
- alpha-D-glucosamine 6-phosphate(1-) [extracellular space] ⇌ alpha-D-glucosamine 6-phosphate(1-) [periplasm]. D-glucosamine 6-phosphate transport via diffusion (extracellular to periplasm), encoded by FLPILCDE_00617 or FLPILCDE_01337 or FLPILCDE_01801 or FLPILCDE_02637.
- L-cysteinylglycine zwitterion [extracellular space] ⇌ L-cysteinylglycine zwitterion [periplasm]. L-Cysteinylglycine transport via diffusion (extracellular to periplasm), encoded by FLPILCDE_00617 or FLPILCDE_01337 or FLPILCDE_01801 or FLPILCDE_02637.
- glutathione disulfide(2-) [extracellular space] ⇌ glutathione disulfide(2-) [periplasm]. glutathione (ox) transport via diffusion (extracellular to periplasm), encoded by FLPILCDE_00617 or FLPILCDE_01337 or FLPILCDE_01801 or FLPILCDE_02637.
- glutathionate(1-) [extracellular space] ⇌ glutathionate(1-) [periplasm]. glutathione transport via diffusion (extracellular to periplasm), encoded by FLPILCDE_00617 or FLPILCDE_01337 or FLPILCDE_01801 or FLPILCDE_02637.
- L-galactonate [extracellular space] ⇌ L-galactonate [periplasm]. L-galactonate transport via diffusion (extracellular to periplasm), encoded by FLPILCDE_02637 or FLPILCDE_01801 or FLPILCDE_01337 or FLPILCDE_00617.
- (R)-malate(2-) [extracellular space] ⇌ (R)-malate(2-) [periplasm]. D-Malate transport via diffusion (extracellular to periplasm), encoded by FLPILCDE_01801 or FLPILCDE_02637 or FLPILCDE_00617 or FLPILCDE_01337.
- orotate [extracellular space] ⇌ orotate [periplasm]. Orotate transport via diffusion (extracellular to periplasm), encoded by FLPILCDE_01801 or FLPILCDE_01337 or FLPILCDE_02637 or FLPILCDE_00617.
- 5-dehydro-D-gluconate [extracellular space] ⇌ 5-dehydro-D-gluconate [periplasm]. 5-Dehydro-D-gluconate transport via diffusion (extracellular to periplasm), encoded by FLPILCDE_01801 or FLPILCDE_00617 or FLPILCDE_01337 or FLPILCDE_02637.
- tungstate [extracellular space] ⇌ tungstate [periplasm]. tungstate transport via diffusion (extracellular to periplasm), encoded by FLPILCDE_01337 or FLPILCDE_02637 or FLPILCDE_01801 or FLPILCDE_00617.
- S-methyl-5-thio-D-ribofuranose [extracellular space] ⇌ S-methyl-5-thio-D-ribofuranose [periplasm]. 5-Methylthio-D-ribose transport via proton diffusion (extracellular to periplasm), encoded by FLPILCDE_01801 or FLPILCDE_01337 or FLPILCDE_02637 or FLPILCDE_00617.
- propionate [extracellular space] ⇌ propionate [periplasm]. propionate transport via diffusion, encoded by FLPILCDE_00617 or FLPILCDE_01801 or FLPILCDE_01337 or FLPILCDE_02637.
- psicosyllysine(1+) [extracellular space] ⇌ psicosyllysine(1+) [periplasm]. psicoselysine transporter via diffusion (extracellular), encoded by FLPILCDE_01337 or FLPILCDE_02637 or FLPILCDE_01801 or FLPILCDE_00617.
- thymine [extracellular space] ⇌ thymine [periplasm]. thymine transport via diffusion (extracellular to periplasm), encoded by FLPILCDE_00617 or FLPILCDE_01801 or FLPILCDE_02637 or FLPILCDE_01337.
- L-alanyl-D-glutamate(1-) [extracellular space] ⇌ L-alanyl-D-glutamate(1-) [periplasm]. L-alanyl-D-glutamate transport via diffusion (extracellular to periplasm), encoded by FLPILCDE_02637 or FLPILCDE_01801 or FLPILCDE_00617 or FLPILCDE_01337.
- 3-hydroxypropionate [extracellular space] ⇌ 3-hydroxypropionate [periplasm]. 3-hydroxypropionate transport via diffusion (extracellular to periplasm), encoded by FLPILCDE_01801 or FLPILCDE_01337 or FLPILCDE_02637 or FLPILCDE_00617.
- minocycline zwitterion [extracellular space] ⇌ minocycline zwitterion [periplasm]. Minocycline transport via diffusion (extracellular to periplasm), encoded by FLPILCDE_01801 or FLPILCDE_00617 or FLPILCDE_01337 or FLPILCDE_02637.
- doxorubicin [extracellular space] ⇌ doxorubicin [periplasm]. Doxorubicin transport via diffusion (extracellular to periplasm), encoded by FLPILCDE_01337 or FLPILCDE_02637 or FLPILCDE_01801 or FLPILCDE_00617.
- selenate [extracellular space] ⇌ selenate [periplasm]. selenate transport via diffusion (extracellular to periplasm), encoded by FLPILCDE_01801 or FLPILCDE_01337 or FLPILCDE_02637 or FLPILCDE_00617.
- methanol [extracellular space] ⇌ methanol [periplasm]. Methanol transport via diffusion (extracellular to periplasm), encoded by FLPILCDE_01337 or FLPILCDE_01801 or FLPILCDE_02637 or FLPILCDE_00617.
- tetracycline zwitterion [extracellular space] ⇌ tetracycline zwitterion [periplasm]. Tetracycline transport via diffusion (extracellular to periplasm), encoded by FLPILCDE_01337 or FLPILCDE_00617 or FLPILCDE_01801 or FLPILCDE_02637.
- chloramphenicol [extracellular space] ⇌ chloramphenicol [periplasm]. Chloramphenicol transport via diffusion (extracellular to periplasm), encoded by FLPILCDE_02637 or FLPILCDE_01337 or FLPILCDE_01801 or FLPILCDE_00617.
- L-alanyl-L-glutamate(1-) [extracellular space] ⇌ L-alanyl-L-glutamate(1-) [periplasm]. L-alanyl-L-glutamate transport via diffusion (extracellular to periplasm), encoded by FLPILCDE_01801 or FLPILCDE_00617 or FLPILCDE_01337 or FLPILCDE_02637.
- selenite(2-) [extracellular space] ⇌ selenite(2-) [periplasm]. selenite transport via diffusion (extracellular to periplasm), encoded by FLPILCDE_01801 or FLPILCDE_01337 or FLPILCDE_02637 or FLPILCDE_00617.
- D-tartrate(2-) [extracellular space] ⇌ D-tartrate(2-) [periplasm]. D-tartrate transport via diffusion (extracellular to periplasm), encoded by FLPILCDE_01801 or FLPILCDE_02637 or FLPILCDE_00617 or FLPILCDE_01337.
- biotinate [extracellular space] ⇌ biotinate [periplasm]. Biotin transport via diffusion (extracellular to periplasm), encoded by FLPILCDE_02637 or FLPILCDE_01801 or FLPILCDE_00617 or FLPILCDE_01337.
- hydroquinone O-beta-D-glucopyranoside [extracellular space] → hydroquinone O-beta-D-glucopyranoside [periplasm]. arbutin transport via diffusion (extracellular to periplasm), encoded by FLPILCDE_02637 or FLPILCDE_01337 or FLPILCDE_01801 or FLPILCDE_00617.
- pyridoxal [extracellular space] ⇌ pyridoxal [periplasm]. pyridoxal transport via diffusion (extracellular), encoded by FLPILCDE_02637 or FLPILCDE_01337 or FLPILCDE_01801 or FLPILCDE_00617.
- pyridoxine [extracellular space] ⇌ pyridoxine [periplasm]. pyridoxine transport via diffusion (extracellular), encoded by FLPILCDE_02637 or FLPILCDE_01337 or FLPILCDE_01801 or FLPILCDE_00617.
- D-xylonate [extracellular space] ⇌ D-xylonate [periplasm]. D-xylonate transport via diffusion (extracellular), encoded by FLPILCDE_01801 or FLPILCDE_01337 or FLPILCDE_02637.
- pyridoxaminium(1+) [extracellular space] ⇌ pyridoxaminium(1+) [periplasm]. pyridoxamine transport via diffusion (extracellular), encoded by FLPILCDE_02637 or FLPILCDE_01337 or FLPILCDE_01801 or FLPILCDE_00617.
- pseudouridine [extracellular space] ⇌ pseudouridine [periplasm]. Pseudouridine transport via diffusion (extracellular to periplasm), encoded by FLPILCDE_01337 or FLPILCDE_01801 or FLPILCDE_02637 or FLPILCDE_00617.
- N,N'-diacetylchitobiose [extracellular space] ⇌ N,N'-diacetylchitobiose [periplasm]. chitobiose transport via diffusion (extracellular to periplasm), encoded by FLPILCDE_02637 or FLPILCDE_01337 or FLPILCDE_01801 or FLPILCDE_00617 or FLPILCDE_00998.
- (S)-carnitine [extracellular space] ⇌ (S)-carnitine [periplasm]. D-carnitine transport via diffusion (extracellular to periplasm), encoded by FLPILCDE_01801 or FLPILCDE_02637 or FLPILCDE_00617 or FLPILCDE_01337.
- cellobiose [extracellular space] ⇌ cellobiose [periplasm]. Cellobiose transport via diffusion (extracellular to periplasm), encoded by FLPILCDE_00617 or FLPILCDE_01801 or FLPILCDE_01337 or FLPILCDE_02637.
- 7H-purine-2,6,8-triol [extracellular space] ⇌ 7H-purine-2,6,8-triol [periplasm]. uric acid transport, encoded by FLPILCDE_02637 or FLPILCDE_00617 or FLPILCDE_01337 or FLPILCDE_01801.
- fluoride [periplasm] ⇌ fluoride [extracellular space]. Fluoride transport via diffusion, encoded by FLPILCDE_00617 or FLPILCDE_01337 or FLPILCDE_02637 or FLPILCDE_01801.
- L-cystine [extracellular space] ⇌ L-cystine [periplasm]. L cystine transport via diffusion extracellular to periplasm, encoded by FLPILCDE_01337 or FLPILCDE_00617 or FLPILCDE_01801 or FLPILCDE_02637.
- (-)-quinic acid [extracellular space] ⇌ (-)-quinic acid [periplasm]. Quinate transport via diffusion (extracellular to periplasm), encoded by FLPILCDE_02637 or FLPILCDE_01801 or FLPILCDE_00617 or FLPILCDE_01337.

Subsystem: Transport, Outer Membrane Porin